One subsystem of Ruminococcus flavefaciens_17 (ewi-byte/CowmunityModel), a genome-scale metabolic model of Ruminococcus flavefaciens 17: 3 reactions and 4 genes.
The model file names no subsystems; reactions are grouped by the subsystem or pathway that their identifiers have in BiGG, VMH, KEGG or MetaCyc, so a group may be only a fragment of its pathway.

reaction | equation | compartment | EC | gene rule | PMID
5-oxo-L-proline amidohydrolase (ATP-hydrolysing) | 2 H2O + ATP + 5-Oxoproline => ADP + Phosphate + L-Glutamate + H+ | cytosol_0 | 3.5.2.9 | fig|1030842.4.peg.2968 | -
L-cysteinylglycine dipeptidase | H2O + Cys-Gly <=> Glycine + L-Cysteine | cytosol_0 | 3.4.11.1, 3.4.11.2, 3.4.11.23 | fig|1030842.4.peg.126 | -
Thiosulfate:thiol sulfurtransferase | 2 GSH + H2S2O3 <=> H+ + Sulfite + Oxidized glutathione + H2S | cytosol_0 | 2.8.1.3 | fig|1030842.4.peg.2298 or fig|1030842.4.peg.2836 | -

Subsystem: Glutathione metabolism